Fatty acid metabolism - Bacillus shivajii
KEGG pathway bshi01212
Organism: Bacillus shivajii (Prokaryotes > Bacteria > Bacilli > Bacillus)
Genes are placed on KEGG's reference pathway by orthology. The organism may not use every step.
Only part of this genome's gene assignments is listed here.
Class: Pathway map

Fatty acid biosynthesis, elongation (module M00083, complete in this genome)
(1) Acetyl-[acyl-carrier protein] + Malonyl-[acyl-carrier protein] => Acetoacetyl-[acp]. Acetyl-[acyl-carrier protein] + Malonyl-[acyl-carrier protein] <=> Acetoacetyl-[acp] + CO2 + Acyl-carrier protein (R04355, EC 2.3.1.179). Catalysed by 3-oxoacyl-[acyl-carrier-protein] synthase II: fabF (LGQ02_14050).
(2) Acetoacetyl-[acp] => (3R)-3-Hydroxybutanoyl-[acyl-carrier protein]. (3R)-3-Hydroxybutanoyl-[acyl-carrier protein] + NADP+ <=> Acetoacetyl-[acp] + NADPH + H+ (R04533, EC 1.1.1.100). Catalysed by 3-oxoacyl-[acyl-carrier protein] reductase: LGQ02_04795, LGQ02_12390, fabG (LGQ02_12965), LGQ02_15695.
(3) (3R)-3-Hydroxybutanoyl-[acyl-carrier protein] => But-2-enoyl-[acyl-carrier protein]. (3R)-3-Hydroxybutanoyl-[acyl-carrier protein] <=> But-2-enoyl-[acyl-carrier protein] + H2O (R04428, EC 4.2.1.59). Catalysed by 3-hydroxyacyl-[acyl-carrier-protein] dehydratase: fabZ (LGQ02_19810).
(4) But-2-enoyl-[acyl-carrier protein] => Butyryl-[acp]. Butyryl-[acp] + NAD+ <=> But-2-enoyl-[acyl-carrier protein] + NADH + H+ (R04429, EC 1.3.1.9). Catalysed by enoyl-[acyl-carrier protein] reductase I: fabI (LGQ02_13895). Alternatively: Butyryl-[acp] + NADP+ <=> But-2-enoyl-[acyl-carrier protein] + NADPH + H+ (R04430, EC 1.3.1.10, 1.3.1.104). Catalysed by enoyl-[acyl-carrier protein] reductase I: fabI; enoyl-[acyl-carrier protein] reductase III: fabL (LGQ02_04825).
(5) Butyryl-[acp] + Malonyl-[acyl-carrier protein] => 3-Oxohexanoyl-[acp]. Butyryl-[acp] + Malonyl-[acyl-carrier protein] <=> 3-Oxohexanoyl-[acp] + CO2 + Acyl-carrier protein (R04952, EC 2.3.1.179). Catalysed by 3-oxoacyl-[acyl-carrier-protein] synthase II: fabF.
(6) 3-Oxohexanoyl-[acp] => (3R)-3-Hydroxyhexanoyl-[acyl-carrier protein]. (3R)-3-Hydroxyhexanoyl-[acyl-carrier protein] + NADP+ <=> 3-Oxohexanoyl-[acp] + NADPH + H+ (R04953, EC 1.1.1.100). Catalysed by 3-oxoacyl-[acyl-carrier protein] reductase: LGQ02_04795, LGQ02_12390, fabG, LGQ02_15695.
(7) (3R)-3-Hydroxyhexanoyl-[acyl-carrier protein] => trans-Hex-2-enoyl-[acp]. (3R)-3-Hydroxyhexanoyl-[acyl-carrier protein] <=> trans-Hex-2-enoyl-[acp] + H2O (R04954, EC 4.2.1.59). Catalysed by 3-hydroxyacyl-[acyl-carrier-protein] dehydratase: fabZ.
(8) trans-Hex-2-enoyl-[acp] => Hexanoyl-[acp]. Hexanoyl-[acp] + NAD+ <=> trans-Hex-2-enoyl-[acp] + NADH + H+ (R04955, EC 1.3.1.9). Catalysed by enoyl-[acyl-carrier protein] reductase I: fabI. Alternatively: Hexanoyl-[acp] + NADP+ <=> trans-Hex-2-enoyl-[acp] + NADPH + H+ (R04956, EC 1.3.1.10, 1.3.1.104). Catalysed by enoyl-[acyl-carrier protein] reductase I: fabI; enoyl-[acyl-carrier protein] reductase III: fabL.
(9) Hexanoyl-[acp] + Malonyl-[acyl-carrier protein] => 3-Oxooctanoyl-[acp]. Hexanoyl-[acp] + Malonyl-[acyl-carrier protein] <=> 3-Oxooctanoyl-[acp] + CO2 + Acyl-carrier protein (R04957, EC 2.3.1.179). Catalysed by 3-oxoacyl-[acyl-carrier-protein] synthase II: fabF.
(10) 3-Oxooctanoyl-[acp] => (3R)-3-Hydroxyoctanoyl-[acyl-carrier protein]. (3R)-3-Hydroxyoctanoyl-[acyl-carrier protein] + NADP+ <=> 3-Oxooctanoyl-[acp] + NADPH + H+ (R04536, EC 1.1.1.100). Catalysed by 3-oxoacyl-[acyl-carrier protein] reductase: LGQ02_04795, LGQ02_12390, fabG, LGQ02_15695.
(11) (3R)-3-Hydroxyoctanoyl-[acyl-carrier protein] => trans-Oct-2-enoyl-[acp]. (3R)-3-Hydroxyoctanoyl-[acyl-carrier protein] <=> trans-Oct-2-enoyl-[acp] + H2O (R04537, EC 4.2.1.59). Catalysed by 3-hydroxyacyl-[acyl-carrier-protein] dehydratase: fabZ.
(12) trans-Oct-2-enoyl-[acp] => Octanoyl-[acp]. Octanoyl-[acp] + NAD+ <=> trans-Oct-2-enoyl-[acp] + NADH + H+ (R04958, EC 1.3.1.9). Catalysed by enoyl-[acyl-carrier protein] reductase I: fabI. Alternatively: Octanoyl-[acp] + NADP+ <=> trans-Oct-2-enoyl-[acp] + NADPH + H+ (R04959, EC 1.3.1.10, 1.3.1.104). Catalysed by enoyl-[acyl-carrier protein] reductase I: fabI; enoyl-[acyl-carrier protein] reductase III: fabL.
(13) Octanoyl-[acp] + Malonyl-[acyl-carrier protein] => 3-Oxodecanoyl-[acp]. Octanoyl-[acp] + Malonyl-[acyl-carrier protein] <=> 3-Oxodecanoyl-[acp] + CO2 + Acyl-carrier protein (R04960, EC 2.3.1.179). Catalysed by 3-oxoacyl-[acyl-carrier-protein] synthase II: fabF.
(14) 3-Oxodecanoyl-[acp] => (3R)-3-Hydroxydecanoyl-[acyl-carrier protein]. (3R)-3-Hydroxydecanoyl-[acyl-carrier protein] + NADP+ <=> 3-Oxodecanoyl-[acp] + NADPH (R04534, EC 1.1.1.100). Catalysed by 3-oxoacyl-[acyl-carrier protein] reductase: LGQ02_04795, LGQ02_12390, fabG, LGQ02_15695.
(15) (3R)-3-Hydroxydecanoyl-[acyl-carrier protein] => trans-Dec-2-enoyl-[acp]. (3R)-3-Hydroxydecanoyl-[acyl-carrier protein] <=> trans-Dec-2-enoyl-[acp] + H2O (R04535, EC 4.2.1.59). Catalysed by 3-hydroxyacyl-[acyl-carrier-protein] dehydratase: fabZ.
(16) trans-Dec-2-enoyl-[acp] => Decanoyl-[acp]. Decanoyl-[acp] + NAD+ <=> trans-Dec-2-enoyl-[acp] + NADH + H+ (R04961, EC 1.3.1.9). Catalysed by enoyl-[acyl-carrier protein] reductase I: fabI. Alternatively: Decanoyl-[acp] + NADP+ <=> trans-Dec-2-enoyl-[acp] + NADPH + H+ (R04962, EC 1.3.1.10, 1.3.1.104). Catalysed by enoyl-[acyl-carrier protein] reductase I: fabI; enoyl-[acyl-carrier protein] reductase III: fabL.
(17) Decanoyl-[acp] + Malonyl-[acyl-carrier protein] => 3-Oxododecanoyl-[acp]. Decanoyl-[acp] + Malonyl-[acyl-carrier protein] <=> 3-Oxododecanoyl-[acp] + CO2 + Acyl-carrier protein (R04963, EC 2.3.1.179). Catalysed by 3-oxoacyl-[acyl-carrier-protein] synthase II: fabF.
(18) 3-Oxododecanoyl-[acp] => (3R)-3-Hydroxydodecanoyl-[acyl-carrier protein]. (3R)-3-Hydroxydodecanoyl-[acyl-carrier protein] + NADP+ <=> 3-Oxododecanoyl-[acp] + NADPH + H+ (R04964, EC 1.1.1.100). Catalysed by 3-oxoacyl-[acyl-carrier protein] reductase: LGQ02_04795, LGQ02_12390, fabG, LGQ02_15695.
(19) (3R)-3-Hydroxydodecanoyl-[acyl-carrier protein] => trans-Dodec-2-enoyl-[acp]. (3R)-3-Hydroxydodecanoyl-[acyl-carrier protein] <=> trans-Dodec-2-enoyl-[acp] + H2O (R04965, EC 4.2.1.59). Catalysed by 3-hydroxyacyl-[acyl-carrier-protein] dehydratase: fabZ.
(20) trans-Dodec-2-enoyl-[acp] => Dodecanoyl-[acyl-carrier protein]. Dodecanoyl-[acyl-carrier protein] + NAD+ <=> trans-Dodec-2-enoyl-[acp] + NADH + H+ (R04724, EC 1.3.1.9). Catalysed by enoyl-[acyl-carrier protein] reductase I: fabI. Alternatively: Dodecanoyl-[acyl-carrier protein] + NADP+ <=> trans-Dodec-2-enoyl-[acp] + NADPH + H+ (R04725, EC 1.3.1.10, 1.3.1.104). Catalysed by enoyl-[acyl-carrier protein] reductase I: fabI; enoyl-[acyl-carrier protein] reductase III: fabL.
(21) Dodecanoyl-[acyl-carrier protein] + Malonyl-[acyl-carrier protein] => 3-Oxotetradecanoyl-[acp]. Dodecanoyl-[acyl-carrier protein] + Malonyl-[acyl-carrier protein] <=> 3-Oxotetradecanoyl-[acp] + CO2 + Acyl-carrier protein (R04726, EC 2.3.1.179). Catalysed by 3-oxoacyl-[acyl-carrier-protein] synthase II: fabF.
(22) 3-Oxotetradecanoyl-[acp] => (3R)-3-Hydroxytetradecanoyl-[acyl-carrier protein]. (3R)-3-Hydroxytetradecanoyl-[acyl-carrier protein] + NADP+ <=> 3-Oxotetradecanoyl-[acp] + NADPH + H+ (R04566, EC 1.1.1.100). Catalysed by 3-oxoacyl-[acyl-carrier protein] reductase: LGQ02_04795, LGQ02_12390, fabG, LGQ02_15695.
(23) (3R)-3-Hydroxytetradecanoyl-[acyl-carrier protein] => trans-Tetradec-2-enoyl-[acp]. (3R)-3-Hydroxytetradecanoyl-[acyl-carrier protein] <=> trans-Tetradec-2-enoyl-[acp] + H2O (R04568, EC 4.2.1.59). Catalysed by 3-hydroxyacyl-[acyl-carrier-protein] dehydratase: fabZ.
(24) trans-Tetradec-2-enoyl-[acp] => Tetradecanoyl-[acp]. Tetradecanoyl-[acp] + NAD+ <=> trans-Tetradec-2-enoyl-[acp] + NADH + H+ (R04966, EC 1.3.1.9). Catalysed by enoyl-[acyl-carrier protein] reductase I: fabI. Alternatively: Tetradecanoyl-[acp] + NADP+ <=> trans-Tetradec-2-enoyl-[acp] + NADPH + H+ (R04967, EC 1.3.1.10, 1.3.1.104). Catalysed by enoyl-[acyl-carrier protein] reductase I: fabI; enoyl-[acyl-carrier protein] reductase III: fabL.
(25) Tetradecanoyl-[acp] + Malonyl-[acyl-carrier protein] => 3-Oxohexadecanoyl-[acp]. Tetradecanoyl-[acp] + Malonyl-[acyl-carrier protein] <=> 3-Oxohexadecanoyl-[acp] + CO2 + Acyl-carrier protein (R04968, EC 2.3.1.179). Catalysed by 3-oxoacyl-[acyl-carrier-protein] synthase II: fabF.
(26) 3-Oxohexadecanoyl-[acp] => (3R)-3-Hydroxypalmitoyl-[acyl-carrier protein]. (3R)-3-Hydroxypalmitoyl-[acyl-carrier protein] + NADP+ <=> 3-Oxohexadecanoyl-[acp] + NADPH + H+ (R04543, EC 1.1.1.100). Catalysed by 3-oxoacyl-[acyl-carrier protein] reductase: LGQ02_04795, LGQ02_12390, fabG, LGQ02_15695.
(27) (3R)-3-Hydroxypalmitoyl-[acyl-carrier protein] => trans-Hexadec-2-enoyl-[acp]. (3R)-3-Hydroxypalmitoyl-[acyl-carrier protein] <=> trans-Hexadec-2-enoyl-[acp] + H2O (R04544, EC 4.2.1.59). Catalysed by 3-hydroxyacyl-[acyl-carrier-protein] dehydratase: fabZ.
(28) trans-Hexadec-2-enoyl-[acp] => Hexadecanoyl-[acp]. Hexadecanoyl-[acp] + NAD+ <=> trans-Hexadec-2-enoyl-[acp] + NADH + H+ (R04969, EC 1.3.1.9). Catalysed by enoyl-[acyl-carrier protein] reductase I: fabI. Alternatively: Hexadecanoyl-[acp] + NADP+ <=> trans-Hexadec-2-enoyl-[acp] + NADPH + H+ (R04970, EC 1.3.1.10, 1.3.1.104). Catalysed by enoyl-[acyl-carrier protein] reductase I: fabI; enoyl-[acyl-carrier protein] reductase III: fabL.

Fatty acid biosynthesis, initiation (module M00082, complete in this genome)
(1) Acetyl-CoA => Malonyl-CoA. ATP + Acetyl-CoA + HCO3- <=> ADP + Orthophosphate + Malonyl-CoA (R00742, EC 6.4.1.2). Catalysed by acetyl-CoA carboxylase, biotin carboxylase subunit: LGQ02_05830, accC (LGQ02_07595); acetyl-CoA carboxylase carboxyl transferase subunit alpha: accA (LGQ02_15620); acetyl-CoA carboxylase carboxyl transferase subunit beta: accD (LGQ02_15625); acetyl-CoA carboxylase biotin carboxyl carrier protein: accB (LGQ02_07590).
(2) Malonyl-CoA => Malonyl-[acyl-carrier protein]. Malonyl-CoA + Acyl-carrier protein <=> CoA + Malonyl-[acyl-carrier protein] (R01626, EC 2.3.1.39). Catalysed by [acyl-carrier-protein] S-malonyltransferase: fabD (LGQ02_12970).
(3) From the substrate of step 1: Acetyl-CoA => Acetyl-[acyl-carrier protein]. Reaction R01624.
(4) Acetyl-[acyl-carrier protein] + Malonyl-[acyl-carrier protein] => Acetoacetyl-[acp]. Reaction R04355 (fabF), as in step 1 of module M00083.
Alternative to steps 3-4: Acetyl-CoA + Malonyl-[acyl-carrier protein] => Acetoacetyl-[acp]. Acetyl-CoA + Malonyl-[acyl-carrier protein] <=> Acetoacetyl-[acp] + CoA + CO2 (R10707, EC 2.3.1.180). Catalysed by 3-oxoacyl-[acyl-carrier-protein] synthase III: LGQ02_14055.

beta-Oxidation (module M00087, partly present)
(1) Palmitoyl-CoA => trans-Hexadec-2-enoyl-CoA. Reaction R01279.
(2) trans-Hexadec-2-enoyl-CoA <=> (S)-3-Hydroxyhexadecanoyl-CoA. (S)-3-Hydroxyhexadecanoyl-CoA <=> trans-Hexadec-2-enoyl-CoA + H2O (R04738, EC 4.2.1.17). Catalysed by enoyl-CoA hydratase: LGQ02_15265.
(3) (S)-3-Hydroxyhexadecanoyl-CoA <=> 3-Oxopalmitoyl-CoA. (S)-3-Hydroxyhexadecanoyl-CoA + NAD+ <=> 3-Oxopalmitoyl-CoA + NADH + H+ (R04737, EC 1.1.1.35). Catalysed by 3-hydroxyacyl-CoA dehydrogenase: LGQ02_17450.
(4) 3-Oxopalmitoyl-CoA <=> Tetradecanoyl-CoA + Acetyl-CoA. Tetradecanoyl-CoA + Acetyl-CoA <=> CoA + 3-Oxopalmitoyl-CoA (R03991, EC 2.3.1.16). Catalysed by acetyl-CoA acyltransferase: LGQ02_17445, LGQ02_20440.
(5) Tetradecanoyl-CoA => trans-Tetradec-2-enoyl-CoA. Reaction R03990.
(6) trans-Tetradec-2-enoyl-CoA <=> (S)-3-Hydroxytetradecanoyl-CoA. (S)-3-Hydroxytetradecanoyl-CoA <=> trans-Tetradec-2-enoyl-CoA + H2O (R04740, EC 4.2.1.17). Catalysed by enoyl-CoA hydratase: LGQ02_15265.
(7) (S)-3-Hydroxytetradecanoyl-CoA <=> 3-Oxotetradecanoyl-CoA. (S)-3-Hydroxytetradecanoyl-CoA + NAD+ <=> 3-Oxotetradecanoyl-CoA + NADH (R04739, EC 1.1.1.35). Catalysed by 3-hydroxyacyl-CoA dehydrogenase: LGQ02_17450.
(8) 3-Oxotetradecanoyl-CoA <=> Lauroyl-CoA + Acetyl-CoA. Lauroyl-CoA + Acetyl-CoA <=> CoA + 3-Oxotetradecanoyl-CoA (R03858, EC 2.3.1.16). Catalysed by acetyl-CoA acyltransferase: LGQ02_17445, LGQ02_20440.
(9) Lauroyl-CoA => 2-trans-Dodecenoyl-CoA. Reaction R03857.
(10) 2-trans-Dodecenoyl-CoA <=> (S)-3-Hydroxydodecanoyl-CoA. (S)-3-Hydroxydodecanoyl-CoA <=> 2-trans-Dodecenoyl-CoA + H2O (R04170, EC 4.2.1.17). Catalysed by enoyl-CoA hydratase: LGQ02_15265.
(11) (S)-3-Hydroxydodecanoyl-CoA <=> 3-Oxododecanoyl-CoA. (S)-3-Hydroxydodecanoyl-CoA + NAD+ <=> 3-Oxododecanoyl-CoA + NADH + H+ (R04741, EC 1.1.1.35). Catalysed by 3-hydroxyacyl-CoA dehydrogenase: LGQ02_17450.
(12) 3-Oxododecanoyl-CoA <=> Decanoyl-CoA + Acetyl-CoA. Decanoyl-CoA + Acetyl-CoA <=> CoA + 3-Oxododecanoyl-CoA (R04742, EC 2.3.1.16). Catalysed by acetyl-CoA acyltransferase: LGQ02_17445, LGQ02_20440.
(13) Decanoyl-CoA => trans-Dec-2-enoyl-CoA. Reaction R04754.
(14) trans-Dec-2-enoyl-CoA <=> (S)-Hydroxydecanoyl-CoA. (S)-Hydroxydecanoyl-CoA <=> trans-Dec-2-enoyl-CoA + H2O (R04744, EC 4.2.1.17). Catalysed by enoyl-CoA hydratase: LGQ02_15265.
(15) (S)-Hydroxydecanoyl-CoA <=> 3-Oxodecanoyl-CoA. (S)-Hydroxydecanoyl-CoA + NAD+ <=> 3-Oxodecanoyl-CoA + NADH + H+ (R04743, EC 1.1.1.35). Catalysed by 3-hydroxyacyl-CoA dehydrogenase: LGQ02_17450.
(16) 3-Oxodecanoyl-CoA <=> Octanoyl-CoA + Acetyl-CoA. Octanoyl-CoA + Acetyl-CoA <=> CoA + 3-Oxodecanoyl-CoA (R03778, EC 2.3.1.16). Catalysed by acetyl-CoA acyltransferase: LGQ02_17445, LGQ02_20440.
(17) Octanoyl-CoA => trans-Oct-2-enoyl-CoA. Reaction R03777.
(18) trans-Oct-2-enoyl-CoA <=> (S)-3-Hydroxyoctanoyl-CoA. (S)-3-Hydroxyoctanoyl-CoA <=> trans-Oct-2-enoyl-CoA + H2O (R04746, EC 4.2.1.17). Catalysed by enoyl-CoA hydratase: LGQ02_15265.
(19) (S)-3-Hydroxyoctanoyl-CoA <=> 3-Oxooctanoyl-CoA. (S)-3-Hydroxyoctanoyl-CoA + NAD+ <=> 3-Oxooctanoyl-CoA + NADH + H+ (R04745, EC 1.1.1.35). Catalysed by 3-hydroxyacyl-CoA dehydrogenase: LGQ02_17450.
(20) 3-Oxooctanoyl-CoA <=> Hexanoyl-CoA + Acetyl-CoA. Hexanoyl-CoA + Acetyl-CoA <=> CoA + 3-Oxooctanoyl-CoA (R04747, EC 2.3.1.16). Catalysed by acetyl-CoA acyltransferase: LGQ02_17445, LGQ02_20440.
(21) Hexanoyl-CoA => trans-Hex-2-enoyl-CoA. Hexanoyl-CoA + FAD <=> trans-Hex-2-enoyl-CoA + FADH2 (R04751, EC 1.3.8.1). Catalysed by butyryl-CoA dehydrogenase: LGQ02_20130.
(22) trans-Hex-2-enoyl-CoA <=> (S)-Hydroxyhexanoyl-CoA. Reaction R04749.
(23) (S)-Hydroxyhexanoyl-CoA <=> 3-Oxohexanoyl-CoA. (S)-Hydroxyhexanoyl-CoA + NAD+ <=> 3-Oxohexanoyl-CoA + NADH + H+ (R04748, EC 1.1.1.35). Catalysed by 3-hydroxyacyl-CoA dehydrogenase: LGQ02_17450.
(24) 3-Oxohexanoyl-CoA <=> Butanoyl-CoA + Acetyl-CoA. Acetyl-CoA + Butanoyl-CoA <=> CoA + 3-Oxohexanoyl-CoA (R01177, EC 2.3.1.16, 2.3.1.9). Catalysed by acetyl-CoA C-acetyltransferase: LGQ02_20145; acetyl-CoA acyltransferase: LGQ02_17445, LGQ02_20440.
(25) Butanoyl-CoA <=> Crotonoyl-CoA. Butanoyl-CoA + FAD <=> FADH2 + Crotonoyl-CoA (R01175, EC 1.3.8.1). Catalysed by butyryl-CoA dehydrogenase: LGQ02_20130.
(26) Crotonoyl-CoA <=> (S)-3-Hydroxybutanoyl-CoA. (S)-3-Hydroxybutanoyl-CoA <=> Crotonoyl-CoA + H2O (R03026, EC 4.2.1.17). Catalysed by enoyl-CoA hydratase: LGQ02_15265.
(27) (S)-3-Hydroxybutanoyl-CoA <=> Acetoacetyl-CoA. (S)-3-Hydroxybutanoyl-CoA + NAD+ <=> Acetoacetyl-CoA + NADH + H+ (R01975, EC 1.1.1.35). Catalysed by 3-hydroxyacyl-CoA dehydrogenase: LGQ02_17450.
(28) Acetoacetyl-CoA <=> Acetyl-CoA. 2 Acetyl-CoA <=> CoA + Acetoacetyl-CoA (R00238, EC 2.3.1.16, 2.3.1.9). Catalysed by acetyl-CoA C-acetyltransferase: LGQ02_20145; acetyl-CoA acyltransferase: LGQ02_17445, LGQ02_20440.

Further reactions
Hexadecanoic acid => Palmitoyl-CoA. ATP + Hexadecanoic acid + CoA <=> AMP + Palmitoyl-CoA + Diphosphate (R01280, EC 6.2.1.3). Catalysed by long-chain-fatty-acid---CoA ligase: LGQ02_15275, LGQ02_15280.
Hexadecanoyl-[acp] => 3-Oxostearoyl-[acp]. Hexadecanoyl-[acp] + Malonyl-[acyl-carrier protein] <=> 3-Oxostearoyl-[acp] + Acyl-carrier protein + CO2 (R07762, EC 2.3.1.179). Catalysed by 3-oxoacyl-[acyl-carrier-protein] synthase II: fabF.
3-Oxostearoyl-[acp] => (3R)-3-Hydroxyoctadecanoyl-[acyl-carrier protein]. 3-Oxostearoyl-[acp] + NADPH + H+ <=> (3R)-3-Hydroxyoctadecanoyl-[acyl-carrier protein] + NADP+ (R07763, EC 1.1.1.100). Catalysed by 3-oxoacyl-[acyl-carrier protein] reductase: LGQ02_04795, LGQ02_12390, fabG, LGQ02_15695.
(3R)-3-Hydroxyoctadecanoyl-[acyl-carrier protein] => (2E)-Octadecenoyl-[acp]. (3R)-3-Hydroxyoctadecanoyl-[acyl-carrier protein] <=> (2E)-Octadecenoyl-[acp] + H2O (R07764, EC 2.3.1.-, 4.2.1.-). Catalysed by 3-hydroxyacyl-[acyl-carrier-protein] dehydratase: fabZ.
(2E)-Octadecenoyl-[acp] => Octadecanoyl-[acyl-carrier protein]. (2E)-Octadecenoyl-[acp] + NADH + H+ <=> Octadecanoyl-[acyl-carrier protein] + NAD+ (R07765, EC 1.3.1.9). Catalysed by enoyl-[acyl-carrier protein] reductase I: fabI.

Modules complete in this genome
beta-Oxidation, acyl-CoA synthesis (M00086)
Fatty acid biosynthesis, initiation (M00082)
Fatty acid biosynthesis, elongation (M00083)
